miCZ_H (jdtibochab/sensitivityAnalysis): Selenoamino acid metabolism
Organism: an organism or community that the file does not name
18 reactions and 18 genes.

reaction | equation | compartment | EC | gene rule | PMID
O3-Acetyl-L-serine acetate-lyase (adding hydrogen sulfide), chloroplast | O-Acetyl-L-serine + Selenide ⇌ Acetate + 2 H+ + Selenocysteine | chloroplast | 2.5.1.47 | (augustus_masked_Scaffold_13-abinit-gene-0.17) or (maker_Scaffold_1404-augustus-gene-0.24) or (maker_Scaffold_338-augustus-gene-0.67) or (maker_Scaffold_86-augustus-gene-0.117) | -
O-Acetylhomoserine succinate-lyase (adding cysteine), chloroplast | O-Acetyl-L-homoserine + Selenocysteine → Acetate + Selenocystathionine | chloroplast | 2.5.1.48 | maker_Scaffold_1860-snap-gene-0.39 | -
Selenocystathionine L-homocysteine-lyase (deaminating), chloroplast | H2O + Selenocystathionine → H+ + Ammonium + Pyruvate + Selenohomocysteine | chloroplast | 4.4.1.8 | maker_Scaffold_875-augustus-gene-0.232 | -
O-Phosphorylhomoserine succinate-lyase (adding cysteine), chloroplast | H+ + O-Phospho-L-homoserine + Selenocysteine → Phosphate + Selenocystathionine | chloroplast | 2.5.1.48 | maker_Scaffold_1860-snap-gene-0.39 | -
O-Succinyl-L-homoserine succinate-lyase (adding cysteine), chloroplast | Selenocysteine + O-Succinyl-L-homoserine → Selenocystathionine + Succinate | chloroplast | 2.5.1.48 | maker_Scaffold_1860-snap-gene-0.39 | -
Se-Adenosylselenohomocysteine hydrolase | H2O + Se-Adenosylselenohomocysteine ⇌ Adenosine + H+ + Selenohomocysteine | cytoplasm | 3.3.1.1 | maker_Scaffold_1239-augustus-gene-0.42 | -
Selenite:ferredoxin oxidoreductase, cytosol | 6 Reduced ferredoxin + 6 H+ + Selenite → 6 Oxidized ferredoxin + 3 H2O + Selenide | cytoplasm | 1.8.7.1 | (maker_Scaffold_261-augustus-gene-0.39 and augustus_masked_Scaffold_10-abinit-gene-0.1) or (maker_Scaffold_261-augustus-gene-0.39 and maker_Scaffold_1065-augustus-gene-0.34) | -
O3-Acetyl-L-serine acetate-lyase (adding hydrogen sulfide), cytosol | O-Acetyl-L-serine + Selenide ⇌ Acetate + 2 H+ + Selenocysteine | cytoplasm | 2.5.1.47 | (maker_Scaffold_732-augustus-gene-0.46) or (augustus_masked_Scaffold_13-abinit-gene-0.17) or (maker_Scaffold_1404-augustus-gene-0.24) or (maker_Scaffold_338-augustus-gene-0.67) or (maker_Scaffold_86-augustus-gene-0.117) | -
O-Acetylhomoserine succinate-lyase (adding cysteine), cytosol | O-Acetyl-L-homoserine + Selenocysteine → Acetate + Selenocystathionine | cytoplasm | 2.5.1.48 | maker_Scaffold_1860-snap-gene-0.39 | -
Selenocystathionine L-homocysteine-lyase (deaminating), cytosol | H2O + Selenocystathionine → H+ + Ammonium + Pyruvate + Selenohomocysteine | cytoplasm | 4.4.1.8 | maker_Scaffold_875-augustus-gene-0.232 | -
O-Phosphorylhomoserine succinate-lyase (adding cysteine), cytosol | H+ + O-Phospho-L-homoserine + Selenocysteine → Phosphate + Selenocystathionine | cytoplasm | 2.5.1.48 | maker_Scaffold_1860-snap-gene-0.39 | -
Selenocysteine reductase | H+ + Pyridoxine phosphate + Selenocysteine → L-Alanine + Pyridoxal phosphate + Selenide | cytoplasm | 4.4.1.16 | maker_Scaffold_116-augustus-gene-0.86 | -
O-Succinyl-L-homoserine succinate-lyase (adding cysteine), cytosol | Selenocysteine + O-Succinyl-L-homoserine → Selenocystathionine + Succinate | cytoplasm | 2.5.1.48 | maker_Scaffold_1860-snap-gene-0.39 | -
Selenite:ferredoxin oxidoreductase, mitochondria | 6 Reduced ferredoxin + 6 H+ + Selenite → 6 Oxidized ferredoxin + 3 H2O + Selenide | mitochondria | 1.8.7.1 | maker_Scaffold_261-augustus-gene-0.39 and augustus_masked_Scaffold_47-abinit-gene-0.6 | -
O3-Acetyl-L-serine acetate-lyase (adding hydrogen sulfide), mitochondria | O-Acetyl-L-serine + Selenide ⇌ Acetate + 2 H+ + Selenocysteine | mitochondria | 2.5.1.47 | (augustus_masked_Scaffold_13-abinit-gene-0.17) or (maker_Scaffold_1404-augustus-gene-0.24) or (maker_Scaffold_338-augustus-gene-0.67) or (maker_Scaffold_86-augustus-gene-0.117) | -
selenide, water dikinase | ATP + H2O + Selenide → AMP + 2 H+ + Phosphate + Selenophosphate | mitochondria | 2.7.9.3 | (snap_masked_Scaffold_1272-abinit-gene-0.3) or (maker_Scaffold_1272-snap-gene-0.4) | -
Selenocysteine synthase | Selenophosphate + L-Seryl-tRNA(Sec) → Phosphate + L-Selenocysteinyl-tRNA(Sec) | mitochondria | 2.9.1.1 | maker_Scaffold_393-snap-gene-0.68 | -
selenocysteine---tRNA ligase | ATP + L-Serine + tRNA(Sec) → AMP + H+ + Diphosphate + L-Seryl-tRNA(Sec) | mitochondria | 6.1.1.11 | (maker_Scaffold_792-snap-gene-0.34) or (maker_Scaffold_238-augustus-gene-0.41) | -